Lactobacillus rhamnosus strain Lrh23 (Tjmoutinho/Lactobacillus): Retinol metabolism
Organism: Lacticaseibacillus rhamnosus
4 reactions and 3 genes.
The model file names no subsystems; reactions are grouped by the subsystem or pathway that their identifiers have in BiGG, VMH, KEGG or MetaCyc, so a group may be only a fragment of its pathway.

1. Palmitoyl-CoA:retinol O-acyltransferase, EC 2.3.1.76
   Palmitoyl-CoA + Retinol <=> CoA + Retinol palmitate  (cytosol)
   Genes: 47715_._143_._peg_._283

2. Acyl-CoA:retinol O-acyltransferase, EC 2.3.1.76
   Retinol + Acyl-CoA <=> CoA + H+ + Retinyl ester  (cytosol)
   Genes: 47715_._143_._peg_._283

3. Retinol:NAD+ oxidoreductase, EC 1.1.1.1, 1.1.1.105
   NAD + Retinol <=> NADH + H+ + Retinal  (cytosol)
   Genes: 47715_._143_._peg_._1749 or 47715_._143_._peg_._34

4. Palmitoyl-CoA:retinol O-acyltransferase, EC 2.3.1.76
   Palmitoyl-CoA + 11-cis-Retinol <=> CoA + 11-cis-Retinyl palmitate  (cytosol)
   Genes: 47715_._143_._peg_._283

Genes: 47715_._143_._peg_._283, 47715_._143_._peg_._1749, 47715_._143_._peg_._34